4-aminobutanoate degradation III in an organism or community that the file does not name
Subsystem of MGYG000311145.gff (ParkinsonLab/ChickenGIT_modeling), a genome-scale metabolic model of an organism or community that the file does not name. It holds 4 reactions and 1 gene.

reaction | equation | compartment | EC | gene rule | PMID
Succinate-semialdehyde:NAD+ oxidoreductase | H2O + NAD + 4-Oxobutanoate -> 2 H+ + NADH + Succinate | cytosol | 1.2.1.24 | MGYG000311145_19_13905_15338 | -
Succinate-semialdehyde:NADP+ oxidoreductase | H2O + NADP + 4-Oxobutanoate -> 2 H+ + NADPH + Succinate | cytosol | 1.2.1.79 | MGYG000311145_19_13905_15338 | -
4-hydroxybutanoate:NADP+ oxidoreductase | H+ + NADPH + 4-Oxobutanoate -> NADP + 4-Hydroxybutanoate | cytosol | 1.2.1.16 | MGYG000311145_19_13905_15338 | -
4-Hydroxybutanoate:NAD+ oxidoreductase | H+ + NADH + 4-Oxobutanoate <-> NAD + 4-Hydroxybutanoate | cytosol | 1.2.1.16 | MGYG000311145_19_13905_15338 | -